Pathway: Pathogenic Escherichia coli infection - Escherichia coli K-12 DH10B
KEGG pathway ecd05130
Organism: Escherichia coli K-12 DH10B (Prokaryotes > Bacteria > Enterobacteria > Escherichia)
The steps and any description are KEGG's general ones. This genome's genes are matched to them by orthology.
Class: Human Diseases > Infectious disease: bacterial

## Genes
gapA (ECDH10B_1917): glyceraldehyde-3-phosphate dehydrogenase A [K00134; EC 1.2.1.12]
